# Vitamin B6 metabolism - Staphylococcus aureus subsp. aureus 71193 (MSSA)
KEGG pathway sud00750
Organism: Staphylococcus aureus subsp. aureus 71193 (MSSA) (Prokaryotes > Bacteria > Bacilli > Staphylococcus)
Genes are placed on KEGG's reference pathway by orthology. The organism may not use every step.
Class: Metabolism > Metabolism of cofactors and vitamins

[Reactions]
- D-Ribose 5-phosphate + D-Glyceraldehyde 3-phosphate + L-Glutamine => Pyridoxal phosphate. D-Ribose 5-phosphate + D-Glyceraldehyde 3-phosphate + L-Glutamine <=> Pyridoxal phosphate + L-Glutamate + 3 H2O + Orthophosphate (R10089, EC 4.3.3.6). Catalysed by pyridoxal 5'-phosphate synthase pdxS subunit: ST398NM01_0594; pyridoxal 5'-phosphate synthase pdxT subunit: ST398NM01_0595.
- O-Phospho-4-hydroxy-L-threonine => 4-Hydroxy-L-threonine. O-Phospho-4-hydroxy-L-threonine + H2O <=> 4-Hydroxy-L-threonine + Orthophosphate (R05086, EC 4.2.3.1). Catalysed by threonine synthase: ST398NM01_1331.
- Pyridoxal => Pyridoxal phosphate. ATP + Pyridoxal <=> ADP + Pyridoxal phosphate (R00174, EC 2.7.1.35). Catalysed by pyridoxine kinase: ST398NM01_0654.
- Pyridoxine => Pyridoxine phosphate. ATP + Pyridoxine <=> ADP + Pyridoxine phosphate (R01909, EC 2.7.1.35). Catalysed by pyridoxine kinase: ST398NM01_0654.
- Pyridoxamine => Pyridoxamine phosphate. ATP + Pyridoxamine <=> ADP + Pyridoxamine phosphate (R02493, EC 2.7.1.35). Catalysed by pyridoxine kinase: ST398NM01_0654.

[Modules complete in this genome]
- Pyridoxal phosphate biosynthesis, R5P + glyceraldehyde-3P + glutamine => pyridoxal-P (M00916)
